Glycine, serine and threonine metabolism in Enterococcus faecium Aus0085
Subsystem of 1305849.3 (emmamglass/PATHGENN), a genome-scale metabolic model of Enterococcus faecium Aus0085. It holds 14 reactions and 21 genes.
The model file names no subsystems; reactions are grouped by the subsystem or pathway that their identifiers have in BiGG, VMH, KEGG or MetaCyc, so a group may be only a fragment of its pathway.
The model names genes by KEGG entries, such as efc:EFAU004_00472. These are probably homologs, not this organism's own genes.

1. Aspartate Kinase, EC 2.7.2.4
   L-Aspartate + ATP <-> 4-Phospho-L-aspartate + ADP  (cytosol)
   Genes: efc:EFAU004_00472

2. Aspartate-Semialdehyde Dehydrogenase, EC 1.2.1.11
   NADPH + H+ + 4-Phospho-L-aspartate <-> NADP + Phosphate + L-Aspartate4-semialdehyde  (cytosol)
   Genes: efc:EFAU004_00471 or kci:CKCE_0405

3. L-2,4-diaminobutyrate:2-oxoglutarate 4-aminotransferase, EC 2.6.1.-, 2.6.1.76
   L-Aspartate4-semialdehyde + L-Glutamate <-> L-2,4-Diaminobutyrate + 2-Oxoglutarate  (cytosol)
   Genes: mmob:F6R98_00885

4. L-2,4-diaminobutyrate acetyltransferase, EC 2.3.1.178
   Acetyl-CoA + L-2,4-Diaminobutyrate -> N-gamma-Acetyldiaminobutyrate + CoA + H+  (cytosol)
   Genes: spos:DV702_14970

5. Phosphoglycerate Dehydrogenase, EC 1.1.1.95
   3-Phosphoglycerate + NAD <-> 3-Phosphonooxypyruvate + NADH + H+  (cytosol)
   Genes: efau:EFAU085_02402

6. Creatine amidinohydrolase, EC 3.5.3.3
   Creatine + H2O -> Urea + Sarcosine  (cytosol)
   Genes: ppru:FDP22_19585 or mamo:A6B35_32655

7. D-Glycerate Dehydrogenase, EC 1.1.1.26, 1.1.1.29, 1.1.1.81
   NAD + Glycerate <-> Hydroxypyruvate + NADH + H+  (cytosol)
   Genes: tex:Teth514_1080 or hpel:HZS54_15730

8. L-O-Phosphoserine phosphohydrolase, EC 3.1.3.3
   phosphoserine + H2O -> Phosphate + L-Serine  (cytosol)
   Genes: btw:BF38_3256 or obj:EIO64_02585 or pcat:Pcatena_05720

9. L-Serine Ammonia-Lyase, EC 4.2.1.13, 4.3.1.17, 4.3.1.19
   L-Serine -> NH3 + Pyruvate  (cytosol)
   Genes: efc:EFAU004_02454 or efc:EFAU004_02453

10. 5,10-Methylenetetrahydrofolate:glycine hydroxymethyltransferase, EC 2.1.2.1
   L-Serine + Tetrahydrofolate <-> H2O + Glycine + 5-10-Methylenetetrahydrofolate  (cytosol)
   Genes: efc:EFAU004_02299 or aji:C0Z10_10315

11. Acetyl-Coa:Glycine C-Acetyltransferase, EC 2.3.1.29
   Glycine + Acetyl-CoA <-> L-2-Amino-acetoacetate + CoA  (cytosol)
   Genes: efc:EFAU004_00989

12. L-Threonine:NAD+ oxidoreductase, EC 1.1.1.103
   L-Threonine + NAD <-> NADH + H+ + L-2-Amino-acetoacetate  (cytosol)
   Genes: fek:C1H87_02770

13. dihydrolipoylprotein:NAD+ oxidoreductase, EC 1.8.1.4
   Dihydrolipolprotein + NAD <-> Lipoylprotein + NADH + H+  (cytosol)
   Genes: efc:EFAU004_01091

14. R09800, EC 3.5.4.44
   Ectoine + H2O <-> (2S)-2-acetamido-4-aminobutanoate  (cytosol)
   Genes: lao:AOX59_17770